One subsystem of halo_metacycmodel_80 (Halo-GEM), a genome-scale metabolic model of an organism that the file does not name: 4 reactions and 8 genes.

1. 2,3-dihydroxy-3-methylvalerate hydro-lyase;(R)-2,3-dihydroxy-3-methylpentanoate dehydratase;dihydroxy-acid dehydratase, EC 4.2.1.9
   (R)-2,3-dihydroxy-3-methylpentanoate → (S)-3-methyl-2-oxopentanoate + H2O  (system)
   Genes: g0624 or g0750

2. branched-chain-amino-acid aminotransferase;isoleucine transaminase;L-isoleucine:2-oxoglutarate aminotransferase, EC 2.6.1.42
   2-oxoglutarate + L-isoleucine ⇌ (S)-3-methyl-2-oxopentanoate + L-glutamate  (system)
   Genes: g2635

3. (S)-2-aceto-2-hydroxybutanoate synthase;acetohydroxybutanoate synthase;pyruvate:2-oxobutanoate acetaldehydetransferase (decarboxylating), EC 2.2.1.6
   2-oxobutanoate + H+ + pyruvate → (S)-2-aceto-2-hydroxybutanoate + CO2  (system)
   Genes: g1283 or g1284 or g1379

4. propionyl-CoA synthetase;propanoate:CoA ligase (AMP-forming);propionate-CoA ligase, EC 6.2.1.17
   ATP + CoA + propanoate → AMP + diphosphate + propanoyl-CoA  (system)
   Genes: g1128 or g3782

Subsystem: L-isoleucine biosynthesis IV